# Glyoxylate and dicarboxylate metabolism - Francisella tularensis subsp. tularensis SCHU S4 NR-28534
KEGG pathway ftq00630
Organism: Francisella tularensis subsp. tularensis SCHU S4 NR-28534 (Prokaryotes > Bacteria > other Gammaproteobacteria > Francisella)
The steps and any description are KEGG's general ones. This genome's genes are matched to them by orthology.
Class: Metabolism > Carbohydrate metabolism

## Glyoxylate cycle (module M00012, partly present)
(1) Acetyl-CoA + Oxaloacetate <=> Citrate. Citrate + CoA <=> Acetyl-CoA + H2O + Oxaloacetate (R00351, EC 2.3.3.1). Catalysed by citrate synthase: gltA (RO31_0076).
(2) Citrate <=> cis-Aconitate. Citrate <=> cis-Aconitate + H2O (R01325, EC 4.2.1.3). Catalysed by aconitate hydratase A / 2-methylisocitrate dehydratase: acnA (RO31_0094).
(3) cis-Aconitate <=> Isocitrate. Isocitrate <=> cis-Aconitate + H2O (R01900, EC 4.2.1.3). Catalysed by aconitate hydratase A / 2-methylisocitrate dehydratase: acnA.
(4) Isocitrate => Glyoxylate. Reaction R00479. No gene is listed for this step.
(5) Acetyl-CoA + Glyoxylate => (S)-Malate. Reaction R00472 or R00473 then R10612. No gene is listed for this step.
(6) (S)-Malate <=> Oxaloacetate. (S)-Malate + NAD+ <=> Oxaloacetate + NADH + H+ (R00342, EC 1.1.1.37). Catalysed by malate dehydrogenase: mdh (RO31_0610).

## Further reactions
* 2-Phosphoglycolate => Glycolate. 2-Phosphoglycolate + H2O <=> Glycolate + Orthophosphate (R01334, EC 3.1.3.18). Catalysed by phosphoglycolate phosphatase: RO31_0555.
* Glycolate + Oxygen <=> Glyoxylate + Hydrogen peroxide (R00475, EC 1.1.3.15). Catalysed by glycolate dehydrogenase FAD-linked subunit: RO31_0587, RO31_1351.
* Glycine => L-Serine. 5,10-Methylenetetrahydrofolate + Glycine + H2O <=> Tetrahydrofolate + L-Serine (R00945, EC 2.1.2.1). Catalysed by glycine hydroxymethyltransferase: glyA (RO31_1447).
* Glycine => Ammonia. Glycine + Tetrahydrofolate + NAD+ <=> 5,10-Methylenetetrahydrofolate + Ammonia + CO2 + NADH + H+ (R01221, EC 1.4.1.27). Catalysed by glycine cleavage system P protein (glycine dehydrogenase) subunit 1: RO31_0459; glycine cleavage system P protein (glycine dehydrogenase) subunit 2: RO31_0460; dihydrolipoyl dehydrogenase: lpdA (RO31_1741); glycine cleavage system T protein (aminomethyltransferase): gcvT (RO31_0457); glycine cleavage system H protein: RO31_0458, RO31_0935.
* Formate <=> CO2. Formate + NAD+ <=> H+ + CO2 + NADH (R00519, EC 1.17.1.9). Catalysed by formate dehydrogenase: RO31_2007.
* Glycolate => Glyoxylate. Glycolate + Acceptor <=> Glyoxylate + Reduced acceptor (R00476, EC 1.1.99.14). Catalysed by glycolate dehydrogenase FAD-linked subunit: RO31_0587, RO31_1351.
* L-Glutamate => L-Glutamine. ATP + L-Glutamate + Ammonia <=> ADP + Orthophosphate + L-Glutamine (R00253, EC 6.3.1.2). Catalysed by glutamine synthetase: RO31_0223.
* D-Glycerate => 2-Phospho-D-glycerate. D-Glycerate + ATP <=> 2-Phospho-D-glycerate + ADP (R08572, EC 2.7.1.165). Catalysed by glycerate 2-kinase: RO31_0886.
* Acetate => Acetyl-CoA. ATP + Acetate + CoA <=> AMP + Diphosphate + Acetyl-CoA (R00235, EC 6.2.1.1). Catalysed by acetyl-CoA synthetase: acs (RO31_0870).
* N-Formylderivatives => Formate. 10-Formyltetrahydrofolate + H2O <=> Formate + Tetrahydrofolate (R00944, EC 3.5.1.10). Catalysed by formyltetrahydrofolate deformylase: RO31_0817, RO31_2020.

## Modules complete in this genome
* Glycine cleavage system (M00621)
